lactate biosynthesis (archaea) in an organism or community that the file does not name
Subsystem of ecoli (jotech/gapseq), a genome-scale metabolic model of an organism or community that the file does not name. It holds 3 reactions and 11 genes.

- H2O + NAD + 2-Oxopropanal -> 2 H+ + Pyruvate + NADH in the cytosol. Pyruvaldehyde:NAD+ oxidoreductase (EC 1.2.1.22), encoded by NP_414846.1 or NP_415816.1 or NP_415903.4 or NP_415933.1 or NP_415961.1 or NP_416042.2 or NP_417147.1 or NP_418045.4.
- L-Fuculose1-phosphate <-> Glycerone-phosphate + L-Lactaldehyde in the cytosol. L-Fuculose-1-phosphate lactaldehyde-lyase (EC 4.1.2.17), encoded by NP_417218.1 or NP_417280.1 or NP_417281.1.
- H2O + NAD + L-Lactaldehyde -> 2 H+ + NADH + L-Lactate in the cytosol. (S)-lactaldehyde:NAD+ oxidoreductase (EC 1.2.1.21), encoded by NP_414846.1 or NP_415816.1 or NP_415903.4 or NP_415933.1 or NP_415961.1 or NP_416042.2 or NP_417147.1 or NP_418045.4.

Genes: NP_414846.1, NP_415816.1, NP_415903.4, NP_415933.1, NP_415961.1, NP_416042.2, NP_417147.1, NP_418045.4, NP_417218.1, NP_417280.1, NP_417281.1